One subsystem of 1196181.4 (emmamglass/PATHGENN), a genome-scale metabolic model of Listeria monocytogenes serotype 1/2a str. 04-5457: 15 reactions and 20 genes.
The model file names no subsystems; reactions are grouped by the subsystem or pathway that their identifiers have in BiGG, VMH, KEGG or MetaCyc, so a group may be only a fragment of its pathway.
Gene identifiers with a prefix, such as lmo:lmo0825, appear to be sequence matches in KEGG and can belong to other species.

1. Hydroxymethylglutaryl-Coa Reductase, EC 1.1.1.88
   CoA + Mevalonic acid + 2 NAD <-> HMG-CoA + 2 NADH + 2 H+  (cytosol)
   Genes: lmo:lmo0825

2. (E)-4-hydroxy-3-methylbut-2-en-1-yl-diphosphate:oxidized ferredoxin, EC 1.17.7.1
   2-C-methyl-D-erythritol2-4-cyclodiphosphate + 2 Reducedferredoxin + 2 H+ <-> 2 Oxidizedferredoxin + H2O + 1-Hydroxy-2-methyl-2-butenyl 4-diphosphate  (cytosol)
   Genes: lmo:lmo1441 or azz:DEW08_08080

3. (E)-4-hydroxy-3-methylbut-2-en-1-yl diphosphate reductase, EC 1.17.1.2
   1-Hydroxy-2-methyl-2-butenyl 4-diphosphate + NADH + H+ -> DMAPP + H2O + NAD  (cytosol)
   Genes: piv:NCTC13079_00754 or lmn:LM5578_1593 or sth:STH1670

4. Isopentenylpyrophosphate Isomerase, EC 5.3.3.2
   Isopentenyldiphosphate <-> DMAPP  (cytosol)
   Genes: lmn:LM5578_1524 or ment:CS528_02650

5. (2E,6E)-farnesyl diphosphate synthetase, EC 2.5.1.1
   Isopentenyldiphosphate + DMAPP -> PPi + H+ + Geranyldiphosphate  (cytosol)
   Genes: lmo:lmo1363

6. (2E,6E)-farnesyl diphosphate synthase, EC 2.5.1.10
   Geranyldiphosphate + Isopentenyldiphosphate -> PPi + H+ + Farnesyldiphosphate  (cytosol)
   Genes: lmo:lmo1363

7. Heppp Synthase, EC 2.5.1.30
   4 Isopentenyldiphosphate + Farnesyldiphosphate -> all-trans-Heptaprenyl diphosphate + 4 PPi + 4 H+  (cytosol)
   Genes: lmn:LM5578_2131 or sth:STH903 or lmo:lmo2641 or lmo:lmo1932 or lmo:lmo2640

8. Trans,Trans-Farnesyl-Diphosphate:Isopentenyl-Diphosphate Farnesyltranstransferase, EC 2.5.1.29
   Isopentenyldiphosphate + Farnesyldiphosphate -> PPi + H+ + Geranylgeranyl diphosphate  (cytosol)
   Genes: lmo:lmo1363

9. (E)-4-hydroxy-3-methylbut-2-en-1-yl diphosphate reductase, EC 1.17.1.2
   NADPH + H+ + 1-Hydroxy-2-methyl-2-butenyl 4-diphosphate -> Isopentenyldiphosphate + H2O + NADP  (cytosol)
   Genes: piv:NCTC13079_00754 or lmn:LM5578_1593 or sth:STH1670

10. Di-Trans,Poly-Cis-Decaprenyl-Diphosphate:Isopentenyl-Diphosphate, EC 2.5.1.31
   trans,trans,cis-Geranylgeranyl diphosphate + 7 Isopentenyldiphosphate -> 7 PPi + 7 H+ + Bactoprenyl diphosphate  (cytosol)
   Genes: lmo:lmo1315

11. 1-Deoxy-D-xylulose-5-phosphate isomeroreductase, EC 1.1.1.267
   2-C-methyl-D-erythritol4-phosphate + NADP <-> 1-deoxy-D-xylulose5-phosphate + NADPH + H+  (cytosol)
   Genes: lmo:lmo1317

12. 2-C-methyl-D-erythritol 2,4-cyclodiphosphate synthase, EC 4.6.1.12
   CMP + 2-C-methyl-D-erythritol2-4-cyclodiphosphate -> 2-phospho-4--cytidine5-diphospho-2-C-methyl-D-erythritol  (cytosol)
   Genes: lmn:LM5578_0278

13. Cdp-Me Kinase, EC 2.7.1.148
   4--cytidine5-diphospho-2-C-methyl-D-erythritol + ATP <-> ADP + H+ + 2-phospho-4--cytidine5-diphospho-2-C-methyl-D-erythritol  (cytosol)
   Genes: lmo:lmo0190

14. Atp:(R)-5-Phosphomevalonate Phosphotransferase, EC 2.7.4.2
   5-phosphomevalonate + ATP + H+ <-> ADP + 5-diphosphomevalonate  (cytosol)
   Genes: lmoe:BN418_0012

15. Atp:(R)-5-Diphosphomevalonate Carboxy-Lyase (Adding Atp; Isopentenyl-Diphosphate-Forming), EC 4.1.1.33
   5-diphosphomevalonate + ATP -> Isopentenyldiphosphate + ADP + Phosphate + CO2  (cytosol)
   Genes: lmo:lmo0011

Subsystem: Terpenoid backbone biosynthesis